Glycerophospholipid metabolism in an organism or community that the file does not name
Subsystem of aferrooxidans (SophiaSantos/DesignOptimizationMicrobialCommunities), a genome-scale metabolic model of an organism or community that the file does not name. It holds 8 reactions.
The model file names no subsystems; reactions are grouped by the subsystem or pathway that their identifiers have in BiGG, VMH, KEGG or MetaCyc, so a group may be only a fragment of its pathway.

1. Phosphatidylserine => Phosphatidylethanolamine + CO2
   Phosphatidylserine -> Phosphatidylethanolamine + CO2  (cytoplasmic)

2. CTP + Phosphatidate => Diphosphate + CDP-diacylglycerol
   CTP + Phosphatidate -> CDP-diacylglycerol + Diphosphate  (cytoplasmic)

3. Phosphatidylglycerol + CDP-diacylglycerol => Cardiolipin + CMP
   CDP-diacylglycerol + Phosphatidylglycerol -> Cardiolipin + CMP  (cytoplasmic)

4. CDP-diacylglycerol + sn-Glycerol 3-phosphate => CMP + Phosphatidylglycerophosphate
   CDP-diacylglycerol + sn-Glycerol 3-phosphate -> Phosphatidylglycerophosphate + CMP  (cytoplasmic)

5. Phosphatidylglycerophosphate + H2O => Phosphatidylglycerol + Orthophosphate
   Phosphatidylglycerophosphate + H2O -> Phosphatidylglycerol + Orthophosphate  (cytoplasmic)

6. sn-Glycerol 3-phosphate + NAD+ <=> Glycerone phosphate + NADH + H+
   sn-Glycerol 3-phosphate + NAD+ <-> NADH + Glycerone phosphate + H+  (cytoplasmic)

7. Glycerone phosphate + NADPH + H+ => sn-Glycerol 3-phosphate + NADP+
   NADPH + H+ + Glycerone phosphate -> NADP+ + sn-Glycerol 3-phosphate  (cytoplasmic)

8. sn-Glycerol 3-phosphate + FAD => Glycerone phosphate + FADH2
   FAD + sn-Glycerol 3-phosphate -> FADH2 + Glycerone phosphate  (cytoplasmic)